Lactobacillus buchneri NRRL B-30929 (Tjmoutinho/Lactobacillus): Purine metabolism
Organism: Lentilactobacillus buchneri NRRL B-30929
52 reactions and 45 genes.
The model file names no subsystems; reactions are grouped by the subsystem or pathway that their identifiers have in BiGG, VMH, KEGG or MetaCyc, so a group may be only a fragment of its pathway.

1. ATP phosphohydrolase (protein-secreting), EC 3.6.1.15, 3.6.1.3, 3.6.1.5
   H2O + ATP => ADP + Phosphate + H+  (cytosol)
   Genes: 511437_._3_._peg_._2478 or (511437_._3_._peg_._1699 or 511437_._3_._peg_._1903)

2. inosine:phosphate alpha-D-ribosyltransferase, EC 2.4.2.1, 2.4.2.15
   Phosphate + Inosine <=> HYXN + Ribose 1-phosphate  (cytosol)
   Genes: 511437_._3_._peg_._1766

3. IMP:diphosphate phospho-D-ribosyltransferase, EC 2.4.2.8
   PRPP + HYXN => PPi + H+ + IMP  (cytosol)
   Genes: 511437_._3_._peg_._1649

4. IMP:L-aspartate ligase (GDP-forming), EC 6.3.4.4
   GTP + L-Aspartate + IMP => Phosphate + GDP + 2 H+ + Adenylosuccinate  (cytosol)
   Genes: 511437_._3_._peg_._589

5. N6-(1,2-dicarboxyethyl)AMP AMP-lyase (fumarate-forming), EC 4.3.2.2
   Adenylosuccinate <=> AMP + Fumarate  (cytosol)
   Genes: 511437_._3_._peg_._590 or 511437_._3_._peg_._590

6. 1-(5'-Phosphoribosyl)-5-amino-4-(N-succinocarboxamide)-imidazole AMP-lyase, EC 4.3.2.2
   SAICAR <=> H+ + Fumarate + AICAR  (cytosol)
   Genes: 511437_._3_._peg_._590 or 511437_._3_._peg_._590

7. 10-Formyltetrahydrofolate:5'-phosphoribosyl-5-amino-4-imidazolecarboxamide formyltransferase, EC 2.1.2.3
   10-Formyltetrahydrofolate + AICAR <=> Tetrahydrofolate + FAICAR  (cytosol)
   Genes: 511437_._3_._peg_._447 and 511437_._3_._peg_._447

8. 10-Formyltetrahydrofolate:5'-phosphoribosylglycinamide formyltransferase, EC 2.1.2.2
   10-Formyltetrahydrofolate + GAR <=> H+ + Tetrahydrofolate + N-Formyl-GAR  (cytosol)
   Genes: 511437_._3_._peg_._446 or 511437_._3_._peg_._446

9. 5'-Phosphoribosylformylglycinamide:L-glutamine amido-ligase (ADP-forming), EC 6.3.5.3
   H2O + ATP + L-Glutamine + N-Formyl-GAR => ADP + Phosphate + L-Glutamate + H+ + 5'-Phosphoribosylformylglycinamidine  (cytosol)
   Genes: 511437_._3_._peg_._441 and 511437_._3_._peg_._442 and 511437_._3_._peg_._443

10. 2-(Formamido)-N1-(5-phosphoribosyl)acetamidine cyclo-ligase (ADP-forming), EC 6.3.3.1
   ATP + 5'-Phosphoribosylformylglycinamidine <=> ADP + Phosphate + H+ + AIR  (cytosol)
   Genes: 511437_._3_._peg_._445 or 511437_._3_._peg_._445

11. IMP 1,2-hydrolase (decyclizing), EC 2.1.2.3, 3.5.4.10
   H2O + IMP <=> FAICAR  (cytosol)
   Genes: 511437_._3_._peg_._447 and 511437_._3_._peg_._447

12. IMP:NAD+ oxidoreductase, EC 1.1.1.205
   H2O + NAD + IMP <=> NADH + H+ + XMP  (cytosol)
   Genes: 511437_._3_._peg_._676

13. Inosine ribohydrolase, EC 3.2.2.1, 3.2.2.2, 3.2.2.8
   H2O + Inosine <=> D-Ribose + HYXN  (cytosol)
   Genes: 511437_._3_._peg_._180 or 511437_._3_._peg_._564

14. Adenosine ribohydrolase, EC 3.2.2.1, 3.2.2.7, 3.2.2.8
   H2O + Adenosine <=> D-Ribose + Adenine  (cytosol)
   Genes: 511437_._3_._peg_._180 or 511437_._3_._peg_._564

15. Xanthosine ribohydrolase, EC 3.2.2.1, 3.2.2.8
   H2O + Xanthosine <=> D-Ribose + XAN  (cytosol)
   Genes: 511437_._3_._peg_._180 or 511437_._3_._peg_._564

16. Guanosine ribohydrolase, EC 3.2.2.1, 3.2.2.8
   H2O + Guanosine <=> D-Ribose + Guanine  (cytosol)
   Genes: 511437_._3_._peg_._180 or 511437_._3_._peg_._564

17. guanosine:phosphate alpha-D-ribosyltransferase, EC 2.4.2.1, 2.4.2.15
   Phosphate + Guanosine <=> Guanine + Ribose 1-phosphate  (cytosol)
   Genes: 511437_._3_._peg_._1766

18. GMP:diphosphate 5-phospho-alpha-D-ribosyltransferase, EC 2.4.2.22, 2.4.2.7, 2.4.2.8
   PRPP + Guanine => PPi + H+ + GMP  (cytosol)
   Genes: 511437_._3_._peg_._1649

19. inosine-5'-phosphate:NADP+ oxidoreductase (aminating), EC 1.6.6.8, 1.7.1.7
   NADPH + 2 H+ + GMP => NADP + NH3 + IMP  (cytosol)
   Genes: 511437_._3_._peg_._588

20. ATP:GMP phosphotransferase, EC 2.7.4.8
   ATP + H+ + GMP <=> ADP + GDP  (cytosol)
   Genes: 511437_._3_._peg_._1231 or 511437_._3_._peg_._1231

21. Deoxyguanosine:orthophosphate ribosyltransferase, EC 2.4.2.1, 2.4.2.4
   Phosphate + Deoxyguanosine <=> Guanine + deoxyribose-1-phosphate  (cytosol)
   Genes: 511437_._3_._peg_._1766

22. Guanine aminohydrolase, EC 3.5.4.3
   H2O + H+ + Guanine => NH3 + XAN  (cytosol)
   Genes: 511437_._3_._peg_._2018

23. XMP:pyrophosphate phosphoribosyltransferase, EC 2.4.2.22, 2.4.2.8
   PRPP + XAN => PPi + H+ + XMP  (cytosol)
   Genes: 511437_._3_._peg_._1649 or 511437_._3_._peg_._1781

24. Xanthosine:orthophosphate ribosyltransferase, EC 2.4.2.-, 2.4.2.1
   Phosphate + Xanthosine <=> XAN + Ribose 1-phosphate  (cytosol)
   Genes: 511437_._3_._peg_._1766

25. Adenosine:phosphate alpha-D-ribosyltransferase, EC 2.4.2.1
   Phosphate + Adenosine <=> Adenine + Ribose 1-phosphate  (cytosol)
   Genes: 511437_._3_._peg_._1766

26. AMP:diphosphate phospho-D-ribosyltransferase, EC 2.4.2.7, 2.4.2.8
   PRPP + Adenine => PPi + AMP + H+  (cytosol)
   Genes: 511437_._3_._peg_._2367 or 511437_._3_._peg_._861

27. Deoxyadenosine:orthophosphate ribosyltransferase, EC 2.4.2.1
   Phosphate + Deoxyadenosine <=> Adenine + deoxyribose-1-phosphate  (cytosol)
   Genes: 511437_._3_._peg_._1766

28. Deoxyinosine:orthophosphate ribosyltransferase, EC 2.4.2.1, 2.4.2.4
   Phosphate + Deoxyinosine <=> HYXN + deoxyribose-1-phosphate  (cytosol)
   Genes: 511437_._3_._peg_._1766

29. urate-3-ribonucleoside:phosphate D-ribosyltransferase, EC 2.4.2.16
   Phosphate + Urate-3-ribonucleoside <=> Urate + Ribose 1-phosphate  (cytosol)
   Genes: 511437_._3_._peg_._1764

30. guanosine-3',5'-bis(diphosphate) 3'-diphosphohydrolase, EC 3.1.7.2
   H2O + Guanosine 3',5'-bis(diphosphate) => PPi + GDP  (cytosol)
   Genes: 511437_._3_._peg_._1092

31. ATP:AMP phosphotransferase, EC 2.7.4.3
   ATP + AMP + H+ <=> 2 ADP  (cytosol)
   Genes: 511437_._3_._peg_._1796

32. ATP:deoxyguanosine 5'-phosphotransferase, EC 2.7.1.113
   ATP + Deoxyguanosine <=> ADP + H+ + dGMP  (cytosol)
   Genes: ((511437_._3_._peg_._1349 or 511437_._3_._peg_._1827) and (511437_._3_._peg_._1349 or 511437_._3_._peg_._1827)) or (511437_._3_._peg_._1349 or 511437_._3_._peg_._1827)

33. ATP:(d)GMP phosphotransferase, EC 2.7.4.12, 2.7.4.8
   ATP + H+ + dGMP <=> ADP + dGDP  (cytosol)
   Genes: 511437_._3_._peg_._1231 or 511437_._3_._peg_._1231

34. 5-phosphoribosylamine:diphosphate phospho-alpha-D-ribosyltransferase (glutamate-amidating), EC 2.4.2.14
   H2O + L-Glutamine + PRPP => PPi + L-Glutamate + H+ + 5-Phosphoribosylamine  (cytosol)
   Genes: 511437_._3_._peg_._444 or 511437_._3_._peg_._2302

35. 5-Phospho-D-ribosylamine:glycine ligase (ADP-forming), EC 6.3.4.13
   ATP + Glycine + 5-Phosphoribosylamine => ADP + Phosphate + H+ + GAR  (cytosol)
   Genes: 511437_._3_._peg_._449

36. 1-(5-Phosphoribosyl)-5-amino-4-carboxyimidazole:L-aspartate ligase (ADP-forming), EC 6.3.2.6
   ATP + L-Aspartate + 5'-Phosphoribosyl-4-carboxy-5-aminoimidazole => ADP + Phosphate + H+ + SAICAR  (cytosol)
   Genes: 511437_._3_._peg_._440 or 511437_._3_._peg_._445

37. ADPribose ribophosphohydrolase, EC 3.6.1.-, 3.6.1.13, 3.6.1.21
   H2O + ADPribose => AMP + 2 H+ + ribose-5-phosphate  (cytosol)
   Genes: 511437_._3_._peg_._787

38. ATP:deoxyadenosine 5'-phosphotransferase, EC 2.7.1.76
   ATP + Deoxyadenosine <=> ADP + H+ + dAMP  (cytosol)
   Genes: (511437_._3_._peg_._1349 or 511437_._3_._peg_._1827) and (511437_._3_._peg_._1349 or 511437_._3_._peg_._1827)

39. ATP:dAMP phosphotransferase, EC 2.7.4.11, 2.7.4.3
   ATP + H+ + dAMP <=> ADP + dADP  (cytosol)
   Genes: 511437_._3_._peg_._1796

40. 2'-Deoxyadenosine 5'-diphosphate:oxidized-thioredoxin 2'-oxidoreductase, EC 1.17.4.1
   ADP + trdrd => H2O + dADP + trdox  (cytosol)
   Genes: 511437_._3_._peg_._1471 and 511437_._3_._peg_._1472 and 511437_._3_._peg_._2251

41. ATP:GTP 3'-diphosphotransferase, EC 2.7.6.5
   ATP + GTP <=> AMP + 2 H+ + Guanosine 5'-triphosphate,3'-diphosphate  (cytosol)
   Genes: 511437_._3_._peg_._1092 or (511437_._3_._peg_._2291 or 511437_._3_._peg_._763)

42. 2',3'-Cyclic AMP 3'-nucleotidohydrolase, EC 3.1.4.16
   H2O + 2',3'-Cyclic AMP => H+ + 3'-AMP  (cytosol)
   Genes: 511437_._3_._peg_._555

43. 2',3'-Cyclic GMP 3'-nucleotidohydrolase, EC 3.1.4.16
   H2O + 2',3'-Cyclic GMP => H+ + Gp  (cytosol)
   Genes: 511437_._3_._peg_._555

44. ATP:adenosine 5'-phosphotransferase, EC 2.7.1.20, 2.7.1.74
   ATP + Adenosine <=> ADP + AMP + H+  (cytosol)
   Genes: 511437_._3_._peg_._1304

45. 2'-Deoxyguanosine 5'-diphosphate:oxidized-thioredoxin 2'-oxidoreductase, EC 1.17.4.1
   GDP + trdrd => H2O + dGDP + trdox  (cytosol)
   Genes: 511437_._3_._peg_._1471 and 511437_._3_._peg_._1472 and 511437_._3_._peg_._2251

46. ATP:carbamate phosphotransferase, EC 2.7.2.2
   ATP + CO2 + NH3 <=> ADP + 2 H+ + Carbamoylphosphate  (cytosol)
   Genes: 511437_._3_._peg_._386 or 511437_._3_._peg_._542

47. 5-Hydroxyisourate amidohydrolase, EC 3.5.2.17
   H2O + 5-Hydroxyisourate => H+ + 5-Hydroxy-2-oxo-4-ureido-2,5-dihydro-1H-imidazole-5-carboxylate  (cytosol)
   Genes: 511437_._3_._peg_._338

48. rxn04457
   5-Hydroxy-2-oxo-4-ureido-2,5-dihydro-1H-imidazole-5-carboxylate => CO2 + (R)-Allantoin  (cytosol)

49. allantoate amidinohydrolase (decarboxylating), EC 3.5.3.9
   H2O + 2 H+ + Allantoate => CO2 + NH3 + Ureidoglycine  (cytosol)
   Genes: 511437_._3_._peg_._2268

50. Ureidoglycine aminohydrolase, EC 3.5.3.-, 3.5.3.26
   H2O + Ureidoglycine <=> NH3 + Ureidoglycolate  (cytosol)
   Genes: 511437_._3_._peg_._2268 or (511437_._3_._peg_._385 or 511437_._3_._peg_._387)

51. rxn03323, EC 3.5.3.-
   H2O + 2 H+ + 5-Ureido-4-imidazole carboxylate <=> CO2 + NH3 + 5-Amino-4-imidazole carboxylate  (cytosol)
   Genes: 511437_._3_._peg_._385 or 511437_._3_._peg_._387

52. 2'-Deoxyguanosine 5'-triphosphate:oxydized-thioredoxin 2'-oxidoreductase, EC 1.17.4.2
   GTP + trdrd => H2O + dGTP + trdox  (cytosol)

Genes: 511437_._3_._peg_._1649, 511437_._3_._peg_._2478, 511437_._3_._peg_._1699, 511437_._3_._peg_._1903, 511437_._3_._peg_._1766, 511437_._3_._peg_._590, 511437_._3_._peg_._1092, 511437_._3_._peg_._588, 511437_._3_._peg_._1796, 511437_._3_._peg_._1349, 511437_._3_._peg_._1827, 511437_._3_._peg_._180, 511437_._3_._peg_._564, 511437_._3_._peg_._2367, 511437_._3_._peg_._861, 511437_._3_._peg_._444, 511437_._3_._peg_._2302, 511437_._3_._peg_._589, 511437_._3_._peg_._1231, 511437_._3_._peg_._440, 511437_._3_._peg_._445, 511437_._3_._peg_._1781, 511437_._3_._peg_._447, 511437_._3_._peg_._787, 511437_._3_._peg_._2268, 511437_._3_._peg_._385, 511437_._3_._peg_._387, 511437_._3_._peg_._449, 511437_._3_._peg_._1764, 511437_._3_._peg_._1471, 511437_._3_._peg_._1472, 511437_._3_._peg_._2251, 511437_._3_._peg_._2291, 511437_._3_._peg_._763, 511437_._3_._peg_._555, 511437_._3_._peg_._676, 511437_._3_._peg_._441, 511437_._3_._peg_._442, 511437_._3_._peg_._443, 511437_._3_._peg_._1304, 511437_._3_._peg_._386, 511437_._3_._peg_._542, 511437_._3_._peg_._338, 511437_._3_._peg_._2018, 511437_._3_._peg_._446